Propanoate metabolism in Clostridium clostridioforme 90B1
Subsystem of AGORA2 Clostridium clostridioforme 90B1, a genome-scale metabolic model of Clostridium clostridioforme 90B1, version 2.01. It holds 10 reactions and 26 genes.

1. 2-Hydroxybutyrate:NAD+ Oxidoreductase (2HBO), EC 1.1.1.27
   2-Hydroxybutyrate + NAD+ <=> 2-Oxobutanoate + H+ + NADH  (cytosol)
   Genes: HMPREF1086_RS09310 or WP_002586331.1

2. 2-Oxobutanoate formate lyase (OBTFL), EC 2.3.1.54
   2-Oxobutanoate + CoA => Formate + Propanoyl-CoA  (cytosol)
   Genes: HMPREF1086_RS20335 or HMPREF1086_RS20265 or HMPREF1086_RS17960 or HMPREF1086_RS20260

3. Propanoyl-CoA:acetyl-CoA C-acyltransferase (PPCOACAT)
   choloyl-CoA(4-) + Propanoyl-CoA <=> 3alpha,7alpha,12alpha-trihydroxy-24-oxo-5beta-cholestan-26-oyl-CoA(4-) + CoA  (cytosol)
   Genes: WP_038259377.1 or HMPREF1086_RS06060 or HMPREF1086_RS10140

4. Phosphate acetyltransferase (PTA2), EC 2.3.1.8
   phosphate + Propanoyl-CoA => CoA + Propanoyl phosphate  (cytosol)
   Genes: WP_002584357.1 or WP_002583273.1 or HMPREF1086_RS18010 or HMPREF1086_RS06365

5. Propionate kinase (PPAKr), EC 2.7.2.1
   ADP + Propanoyl phosphate <=> ATP + Propionate  (cytosol)
   Genes: WP_002583272.1 or HMPREF1086_RS18005

6. S 2 Methyl 3 oxopropanoyl CoA pyruvate carboxyltransferase (PYRCT)
   (S)-methylmalonyl-CoA(5-) + Pyruvate <=> Oxaloacetate + Propanoyl-CoA  (cytosol)
   Genes: WP_002583405.1 or HMPREF1086_RS18730

7. Malonyl CoA pyruvate carboxytransferase (MALCOAPYRCT)
   Malonyl-CoA + Pyruvate <=> Acetyl-CoA + Oxaloacetate  (cytosol)
   Genes: WP_002583405.1 or HMPREF1086_RS18730

8. Acetoacetyl Coenzyme A:Acetate Coa-Transferase (AACOAT), EC 6.2.1.16
   Acetoacetate + ATP + CoA => Acetoacetyl-CoA + AMP + Diphosphate  (cytosol)
   Genes: (WP_002585911.1 or HMPREF1086_RS00475 or HMPREF1086_RS19780 or HMPREF1086_RS26745 or HMPREF1086_RS11490) and unknown gene

9. ATP:branched-chain-fatty-acid 1-phosphotransferase (BFAPT)
   ATP + H+ + Isobutyrate, 2-Methylpropanoate <=> 2-Methylpropanoyl phosphate + ADP  (cytosol)
   Genes: WP_002585883.1 or WP_002583746.1

10. 3-Oxopropanoate:NADP+ oxidoreductase (decarboxylating, CoA-acetylating) (MMSAD5)
   CoA + 3-oxopropanoate + NADP+ <=> H+ + Malonyl-CoA + NADPH  (cytosol)
   Genes: WP_002583313.1 or HMPREF1086_RS18230

Genes: HMPREF1086_RS09310, WP_002586331.1, WP_002585911.1, HMPREF1086_RS00475, HMPREF1086_RS19780, HMPREF1086_RS26745, HMPREF1086_RS11490, WP_002585883.1, WP_002583746.1, WP_002583405.1, HMPREF1086_RS18730, WP_002583313.1, HMPREF1086_RS18230, HMPREF1086_RS20335, HMPREF1086_RS20265, HMPREF1086_RS17960, HMPREF1086_RS20260, WP_002583272.1, HMPREF1086_RS18005, WP_038259377.1, HMPREF1086_RS06060, HMPREF1086_RS10140, WP_002584357.1, WP_002583273.1, HMPREF1086_RS18010, HMPREF1086_RS06365